Methylglyoxal Metabolism in Bacteroides thetaiotaomicron
Subsystem of Bacteroides thetaiotaomicron VPI-5482 (ModelSEED/ProjectNotebooks), a genome-scale metabolic model of Bacteroides thetaiotaomicron. It holds 3 reactions and 3 genes.
The model file names no subsystems; reactions are grouped by the subsystem or pathway that their identifiers have in BiGG, VMH, KEGG or MetaCyc, so a group may be only a fragment of its pathway.

reaction | equation | compartment | EC | gene rule | PMID
LGTHL_c0: lactoylglutathione lyase | (R)-S-Lactoylglutathione ⇌ 2-Oxopropanal + GSH | cytosol | 4.4.1.5 | BT_1580 | -
ALR2_c0: aldose reductase (methylglyoxal) | 2-Oxopropanal + NADPH + H+ ⇌ Acetol + NADP | cytosol | 1.1.1, 1.1.1.- | - | -
MGSA_c0: methylglyoxal synthase | Glycerone-phosphate ⇌ 2-Oxopropanal + Phosphate | cytosol | 4.2.3.3 | BT_2150 and BT_1098 | -

Genes: BT_1580, BT_2150, BT_1098